erythritol biosynthesis I in an organism or community that the file does not name
Subsystem of GCA_000018045.1 (dienerlab/2026_strain_course), a genome-scale metabolic model of an organism or community that the file does not name. It holds 5 reactions and 13 genes.

- NADP + Ethanol <=> H+ + NADPH + Acetaldehyde in the cytosol. Ethanol:NADP+ oxidoreductase (EC 1.1.1.2), encoded by CP000822_1_1101 or CP000822_1_2480 or CP000822_1_2578 or CP000822_1_2945 or CP000822_1_336 or CP000822_1_3465 or CP000822_1_3637 or CP000822_1_3654 or CP000822_1_3663 or CP000822_1_3664 or CP000822_1_4187 or CP000822_1_654.
- NADP + Glycerol <=> H+ + NADPH + D-Glyceraldehyde in the cytosol. Glycerol:NADP+ oxidoreductase (EC 1.1.1.21), encoded by CP000822_1_1101 or CP000822_1_2279 or CP000822_1_2480 or CP000822_1_2578 or CP000822_1_2945 or CP000822_1_336 or CP000822_1_3465 or CP000822_1_3637 or CP000822_1_3654 or CP000822_1_3663 or CP000822_1_3664 or CP000822_1_4187 or CP000822_1_654.
- NADPH + Mevaldate => NADP + Mevalonic acid in the cytosol. (R)-Mevalonate:NADP+ oxidoreductase (EC 1.1.1.2), encoded by CP000822_1_1101 or CP000822_1_2480 or CP000822_1_2578 or CP000822_1_2945 or CP000822_1_336 or CP000822_1_3465 or CP000822_1_3637 or CP000822_1_3654 or CP000822_1_3663 or CP000822_1_3664 or CP000822_1_4187 or CP000822_1_654.
- NADP + Tryptophol <=> H+ + NADPH + Indoleacetaldehyde in the cytosol. indole-3-ethanol:NADP+ oxidoreductase (EC 1.1.1.2), encoded by CP000822_1_1101 or CP000822_1_2480 or CP000822_1_2578 or CP000822_1_2945 or CP000822_1_336 or CP000822_1_3465 or CP000822_1_3637 or CP000822_1_3654 or CP000822_1_3663 or CP000822_1_3664 or CP000822_1_4187 or CP000822_1_654.
- NADP + 6-Hydroxyhexanoate <=> H+ + NADPH + 6-Oxohexanoate in the cytosol. 6-Hydroxyhexanoate:NADP+ oxidoreductase (EC 1.1.1.2), encoded by CP000822_1_1101 or CP000822_1_2480 or CP000822_1_2578 or CP000822_1_2945 or CP000822_1_336 or CP000822_1_3465 or CP000822_1_3637 or CP000822_1_3654 or CP000822_1_3663 or CP000822_1_3664 or CP000822_1_4187 or CP000822_1_654.

Genes: CP000822_1_1101, CP000822_1_2480, CP000822_1_2578, CP000822_1_2945, CP000822_1_336, CP000822_1_3465, CP000822_1_3637, CP000822_1_3654, CP000822_1_3663, CP000822_1_3664, CP000822_1_4187, CP000822_1_654, CP000822_1_2279